AGORA2 Escherichia coli KTE108: ROS detoxification
Organism: Escherichia coli KTE108
3 reactions and 10 genes.

- 2 proton + 2 superoxide -> Hydrogen peroxide + O2 in the cytosol. Superoxide Dismutase (EC 1.15.1.1), encoded by A1WU_RS18380 or (A1WU_RS07340 or WP_016247258.1) or A1WU_RS07395 or WP_001411952.1 or WP_001296937.1.
- Hydrogen peroxide + Reduced thioredoxin -> 2 Water + Oxidized thioredoxin in the cytosol. hydrogen peroxide reductase (thioredoxin) (EC 1.11.1.7), encoded by A1WU_RS14265 or A1WU_RS19020.
- 2 Hydrogen peroxide -> 2 Water + O2 in the cytosol. Hydrogen-Peroxide:Hydrogen-Peroxide Oxidoreductase Ec:1.11.1.6, encoded by (A1WU_RS06960 or A1WU_RS18025) or (A1WU_RS18025 or A1WU_RS06960).

Genes: A1WU_RS18380, A1WU_RS07340, WP_016247258.1, A1WU_RS07395, WP_001411952.1, WP_001296937.1, A1WU_RS14265, A1WU_RS19020, A1WU_RS06960, A1WU_RS18025